Cardiolipin Biosynthesis CL(14:0/14:1(9Z)/20:1(11Z)/24:1(11Z)) (PW008655)

Organism: Saccharomyces cerevisiae S288C
Source: YMDB

Reactions of these enzymes among the pathway's metabolites
1. PA(14:0/14:1(9Z)) + Hydrogen Ion + Cytidine triphosphate => Pyrophosphate + CDP-DG(14:0/14:1(9Z)); enzyme: Phosphatidate cytidylyltransferase (CDS1), Phosphatidate cytidylyltransferase, mitochondrial (TAM41)
2. CDP-DG(14:0/14:1(9Z)) + Glycerol 3-phosphate => PGP(16:0/16:0) + Hydrogen Ion + Cytidine monophosphate; enzyme: CDP-diacylglycerol--glycerol-3-phosphate 3-phosphatidyltransferase (PGS1)
3. PGP(16:0/16:0) + water => phosphate + PG(16:0/16:0); enzyme: Phosphatidylglycerophosphatase GEP4, mitochondrial (GEP4)
4. PG(16:0/16:0) + CDP-DG(20:1(11Z)/24:1(11Z)) => Cytidine monophosphate + Hydrogen Ion + CL(14:0/14:1(9Z)/20:1(11Z)/24:1(11Z)); enzyme: Cardiolipin synthase (CRD1)
5. CL(14:0/14:1(9Z)/20:1(11Z)/24:1(11Z)) => 1-MLCL(0:0/16:0/16:0/16:0); enzyme: Cld1p (N1P9W4)
6. 2-MLCL(16:0/16:0/16:0/0:0) => CL(14:0/14:1(9Z)/20:1(11Z)/24:1(11Z)); enzyme: Taz1p (N1NWI7)

Proteins
Probable 1-acyl-sn-glycerol-3-phosphate acyltransferase (SLC1, YDL052C, P33333); Glycerol-3-phosphate O-acyltransferase 1 (GPT1, YBL011W, P32784); Glycerol-3-phosphate O-acyltransferase 2 (GPT2, YKR067W, P36148); Lysophospholipid acyltransferase (ALE1, YOR175C, Q08548); CDP-diacylglycerol--glycerol-3-phosphate 3-phosphatidyltransferase (PGS1, YCL004W, P25578); Phosphatidate cytidylyltransferase (CDS1, YBR029C, P38221); Cardiolipin synthase (CRD1, YDL142C, Q07560); Lipase 5 (TGL5, YOR081C, Q12043); Lipase 4 (TGL4, YKR089C, P36165); Phosphatidylglycerophosphatase GEP4, mitochondrial (GEP4, YHR100C, P38812); Taz1p (N1NWI7); Cld1p (N1P9W4); Mitochondrial distribution and morphology protein 35 (MDM35, YKL053C-A, O60200); Mitochondrial distribution and morphology protein 10 (MDM10, YAL010C, P18409); Maintenance of mitochondrial morphology protein 1 (MMM1, YLL006W, P41800); Mitochondrial distribution and morphology protein 34 (MDM34, YGL219C, P53083); Phosphatidate cytidylyltransferase, mitochondrial (TAM41, YGR046W, P53230); Protein UPS1, mitochondrial (UPS1, YLR193C, Q05776); Lysophosphatidic acid:oleoyl-CoA acyltransferase 1 (LOA1, YPR139C, Q06508); Mitochondrial distribution and morphology protein 12 (MDM12, YOL009C, Q92328)

Metabolites
Coenzyme A; Glycerol 3-phosphate; Pyrophosphate; LPA(16:0/0:0); Cytidine triphosphate; Palmityl-CoA; Dihydroxyacetone phosphate; Cytidine monophosphate; NADPH; NADP; hexadec-2-enoyl-CoA; palmitoyl-CoA; hydron; water; phosphate; PA(16:0/16:1(9Z)); CL(14:0/14:1(9Z)/20:1(11Z)/24:1(11Z)); 1-MLCL(0:0/16:0/16:0/16:0); 2-MLCL(16:0/16:0/16:0/0:0); CDP-DG(14:0/14:1(9Z)); CDP-DG(20:1(11Z)/24:1(11Z)); PA(14:0/14:1(9Z)); PGP(16:0/16:0); PG(16:0/16:0); Glycerone phosphate